KBase model GCF_000010285.1: Reactions with no subsystem (part 1 of 2)
Organism: Kocuria rhizophila DC2201
194 reactions and 163 genes.

- ATP + CoA + fa6 -> PPi + AMP + fa6coa in the cytosol. FACOAL160(ISO) (EC 6.2.1.3), encoded by KRH_RS07630 and KRH_RS01695 and KRH_RS10370 and KRH_RS11260 and KRH_RS07375.
- fa6coa + 1-isohexadecanoyl-sn-glycerol 3-phosphate -> CoA + H+ + 1,2-diisohexadecanoyl-sn-glycerol 3-phosphate in the cytosol. isohexadecanoyl-1-acylglycerol-3-phosphate O-acyltransferase (EC 2.3.1.51), encoded by KRH_RS05905 and KRH_RS07360 and KRH_RS05025 and KRH_RS09165.
- CTP + 1,2-diisohexadecanoyl-sn-glycerol 3-phosphate <-> PPi + H+ + CDP-1,2-diisohexadecanoylglycerol in the cytosol. isohexadecanoyl-phosphatidate cytidylyltransferase (EC 2.7.7.41), encoded by KRH_RS11000 and KRH_RS07980.
- Glycerol-3-phosphate + CDP-1,2-diisohexadecanoylglycerol <-> CMP + Diisohexadecanoylphosphatidylglycerophosphate in the cytosol. isohexadecanoyl-CDPdiacylglycerol:sn-glycerol-3-phosphate 3-phosphatidyltransferase (EC 2.7.8.5), encoded by KRH_RS07815 and KRH_RS11005.
- CoA + 2 H+ + 14-methyl-pentadecanoyl-ACP <-> fa6coa + ACP in the cytosol. 14-methyl-pentadecanoyl-ACP:[acyl-carrier-protein] transferase (EC 2.3.1.0), encoded by KRH_RS05245.
- CoA + Myristoyl-ACP <-> Myristoyl-CoA + ACP in the cytosol. [Acyl-carrier-protein] acetyltransferase, encoded by KRH_RS05245.
- H+ + Myristoyl-CoA + 1-tetradecanoyl-sn-glycerol 3-phosphate -> CoA + 1,2-ditetradecanoyl-sn-glycerol 3-phosphate in the cytosol. myristoyl-1-acylglycerol-3-phosphate O-acyltransferase (EC 2.3.1.51), encoded by KRH_RS05905 and KRH_RS07360 and KRH_RS05025 and KRH_RS09165.
- CoA + H+ + Octodecanoyl-ACP <-> strcoa + ACP in the cytosol. stearyl-ACP:[acyl-carrier-protein] transferase (EC 2.3.1.3), encoded by KRH_RS05245.
- H+ + strcoa + 1-octadecanoyl-sn-glycerol 3-phosphate -> CoA + 1,2-dioctadecanoyl-sn-glycerol 3-phosphate in the cytosol. stearoyl-1-acylglycerol-3-phosphate O-acyltransferase (EC 2.3.1.51), encoded by KRH_RS05905 and KRH_RS07360 and KRH_RS05025 and KRH_RS09165.
- CoA + 2 H+ + 13-methyl-tetra-decanoyl-ACP <-> fa3coa + ACP in the cytosol. 13-methyl-tetra-decanoyl-ACP:[acyl-carrier-protein] transferase (EC 2.3.1.0), encoded by KRH_RS05245.
- fa3coa + 1-isopentadecanoyl-sn-glycerol 3-phosphate -> CoA + H+ + 1,2-diisopentadecanoyl-sn-glycerol 3-phosphate in the cytosol. isopentadecanoyl-1-acylglycerol-3-phosphate O-acyltransferase (EC 2.3.1.51), encoded by KRH_RS05905 and KRH_RS07360 and KRH_RS05025 and KRH_RS09165.
- CTP + 1,2-diisopentadecanoyl-sn-glycerol 3-phosphate <-> PPi + H+ + CDP-1,2-diisopentadecanoylglycerol in the cytosol. isopentadecanoyl-phosphatidate cytidylyltransferase (EC 2.7.7.41), encoded by KRH_RS11000 and KRH_RS07980.
- Glycerol-3-phosphate + CDP-1,2-diisopentadecanoylglycerol <-> CMP + Diisopentadecanoylphosphatidylglycerophosphate in the cytosol. isopentadecanoyl-CDPdiacylglycerol:sn-glycerol-3-phosphate 3-phosphatidyltransferase (EC 2.7.8.5), encoded by KRH_RS07815 and KRH_RS11005.
- 2-Methylbutyryl-CoA + ACP <-> CoA + H+ + 2-methylbutyryl-ACP in the cytosol. 2-methylbutanoyl-CoA:[acyl-carrier-protein] transferase (EC 2.3.1.0), encoded by KRH_RS05245.
- Malonyl-acyl-carrierprotein- + 2-methylbutyryl-ACP -> CO2 + ACP + 4-methyl-3-oxo-hexanoyl-ACP in the cytosol. 4-methyl-3-oxo-hexanoyl-ACP:malonyl-[acyl-carrier-protein] C-acyltransferase (decarboxylating) (EC 2.3.1.0), encoded by KRH_RS05240 and KRH_RS05230.
- Isobutyryl-CoA + ACP <-> CoA + H+ + isobutyryl-ACP in the cytosol. 2-methylpropionyl-CoA:[acyl-carrier-protein] transferase (EC 2.3.1.0), encoded by KRH_RS05245.
- Malonyl-acyl-carrierprotein- + isobutyryl-ACP -> CO2 + ACP + 4-methyl-3-oxo-pentanoyl-ACP in the cytosol. 2-methylpropionyl-ACP:malonyl-[acyl-carrier-protein] C-acyltransferase (decarboxylating) (EC 2.3.1.0), encoded by KRH_RS05240 and KRH_RS05230.
- CoA + 2 H+ + 14-methyl-hexa-decanoyl-ACP <-> fa12coa + ACP in the cytosol. 14-methyl-hexa-decanoyl-ACP:[acyl-carrier-protein] transferase (EC 2.3.1.0), encoded by KRH_RS05245.
- fa12coa + 1-anteisoheptadecanoyl-sn-glycerol 3-phosphate -> CoA + H+ + 1,2-dianteisoheptadecanoyl-sn-glycerol 3-phosphate in the cytosol. anteisoheptadecanoyl-1-acylglycerol-3-phosphate O-acyltransferase (EC 2.3.1.51), encoded by KRH_RS05905 and KRH_RS07360 and KRH_RS05025 and KRH_RS09165.
- CTP + 1,2-dianteisoheptadecanoyl-sn-glycerol 3-phosphate <-> PPi + H+ + CDP-1,2-dianteisoheptadecanoylglycerol in the cytosol. anteisoheptadecanoyl-phosphatidate cytidylyltransferase (EC 2.7.7.41), encoded by KRH_RS11000 and KRH_RS07980.
- Glycerol-3-phosphate + CDP-1,2-dianteisoheptadecanoylglycerol <-> CMP + Dianteisoheptadecanoylphosphatidylglycerophosphate in the cytosol. anteisoheptadecanoyl-CDPdiacylglycerol:sn-glycerol-3-phosphate 3-phosphatidyltransferase (EC 2.7.8.5), encoded by KRH_RS07815 and KRH_RS11005.
- H2O + Dianteisoheptadecanoylphosphatidylglycerophosphate -> Phosphate + H+ + Dianteisoheptadecanoylphosphatidylglycerol in the cytosol. anteisoheptadecanoyl-Phosphatidylglycerophosphate phosphohydrolase (EC 3.1.3.27), no gene assigned.
- 2 Dianteisoheptadecanoylphosphatidylglycerol <-> Glycerol + Anteisoheptadecanoylcardiolipin (B. subtilis) in the cytosol. anteisoheptadecanoyl-cardiolipin synthase, encoded by KRH_RS01290 and KRH_RS00795.
- 2 Phosphatidylglycerol dioctadecanoyl <-> Glycerol + Stearoylcardiolipin (B. subtilis) in the cytosol. stearoyl-cardiolipin synthase, encoded by KRH_RS01290 and KRH_RS00795.
- 2 Diisoheptadecanoylphosphatidylglycerol <-> Glycerol + Isoheptadecanoylcardiolipin (B. subtilis) in the cytosol. isoheptadecanoyl-cardiolipin synthase, encoded by KRH_RS01290 and KRH_RS00795.
- 2 Phosphatidylglycerol ditetradecanoyl <-> Glycerol + Myristoylcardiolipin (B. subtilis) in the cytosol. myristoyl-cardiolipin synthase, encoded by KRH_RS01290 and KRH_RS00795.
- 2 Diisohexadecanoylphosphatidylglycerol <-> Glycerol + Isohexadecanoylcardiolipin (B. subtilis) in the cytosol. isohexadecanoyl-cardiolipin synthase, encoded by KRH_RS01290 and KRH_RS00795.
- 2 Diisopentadecanoylphosphatidylglycerol <-> Glycerol + Isopentadecanoylcardiolipin (B. subtilis) in the cytosol. isopentadecanoyl-cardiolipin synthase, encoded by KRH_RS01290 and KRH_RS00795.
- 2 Phosphatidylglycerol dihexadecanoyl <-> Glycerol + Palmitoylcardiolipin (B. subtilis) in the cytosol. palmitoyl-cardiolipin synthase, encoded by KRH_RS01290 and KRH_RS00795.
- 2 Diisotetradecanoylphosphatidylglycerol <-> Glycerol + Isotetradecanoylcardiolipin (B. subtilis) in the cytosol. isotetradecanoyl-cardiolipin synthase, encoded by KRH_RS01290 and KRH_RS00795.
- 2 Dianteisopentadecanoylphosphatidylglycerol <-> Glycerol + Anteisopentadecanoylcardiolipin (B. subtilis) in the cytosol. anteisopentadecanoyl-cardiolipin synthase, encoded by KRH_RS01290 and KRH_RS00795.
- 35.5403 H2O + 40.1102 ATP + 0.00309647 NAD + 0.00309647 NADP + 0.00309647 CoA + 0.00309647 FAD + 0.00309647 Pyridoxal phosphate + 0.00309647 S-Adenosyl-L-methionine + 0.219088 L-Glutamate + 0.00309647 Heme + 0.00309647 Mn2+ + 0.50987 Glycine + 0.00309647 Zn2+ + 0.427934 L-Alanine + 0.135407 GTP + 0.285438 L-Lysine + 0.200831 L-Aspartate + 0.00309647 GSH + 0.00309647 Sulfate + 0.246697 L-Arginine + 0.0841036 CTP + 0.219088 L-Glutamine + 0.179456 L-Serine + 0.00309647 TPP + 0.00309647 Cu2+ + 0.127801 L-Methionine + 0.0908319 UTP + 0.00309647 Ca2+ + 0.0472019 L-Tryptophan + 0.154519 L-Phenylalanine + 0.120677 L-Tyrosine + 0.0761465 L-Cysteine + 0.00309647 Tetrahydrofolate + 0.00309647 Cl- + 0.375389 L-Leucine + 0.00922589 dATP + 0.00309647 Putrescine + 0.0792636 L-Histidine + 0.184355 L-Proline + 0.200831 L-Asparagine + 0.00309647 Co2+ + 0.352233 L-Valine + 0.211073 L-Threonine + 0.00309647 Calomide + 0.00309647 10-Formyltetrahydrofolate + 0.00309647 K+ + 0.00309647 Riboflavin + 0.0228084 dGTP + 0.00309647 Mg + 0.00309647 Spermidine + 0.241799 L-Isoleucine + 0.00309647 5-Methyltetrahydrofolate + 0.0228084 dCTP + 0.00922589 TTP + 0.00309647 Siroheme + 0.0250106 Bactoprenyl diphosphate + 0.00309647 Fe2+ + 0.00309647 fe3 + 0.00309647 ACP + 0.00309647 2-Demethylmenaquinone 8 + 0.0250106 core oligosaccharide lipid A + 0.00309647 Menaquinone 8 + 0.010648 phosphatidylethanolamine dioctadecanoyl + 0.010648 Phosphatidylglycerol dioctadecanoyl + 0.00309647 Ubiquinone-8 + 0.0250106 Peptidoglycan polymer (n subunits) + 0.010648 Diisoheptadecanoylphosphatidylethanolamine + 0.010648 Dianteisoheptadecanoylphosphatidylethanolamine + 0.010648 Diisoheptadecanoylphosphatidylglycerol + 0.010648 Dianteisoheptadecanoylphosphatidylglycerol + 0.010648 Stearoylcardiolipin (B. subtilis) + 0.010648 Isoheptadecanoylcardiolipin (B. subtilis) + 0.010648 Anteisoheptadecanoylcardiolipin (B. subtilis) + Protein biosynthesis + DNA replication + RNA transcription -> 40 ADP + 39.9969 Phosphate + 0.484587 PPi + 40 H+ + 0.00309647 Dimethylbenzimidazole + 0.00309647 Cobinamide + Biomass + 0.00309647 apo-ACP + 0.0250106 Peptidoglycan polymer (n-1 subunits) in the cytosol. GramNegativeBiomass auto biomass, no gene assigned.
- Undecaprenyl-diphospho-N-acetylmuramoyl--N-acetylglucosamine-L-ala-D-glu-meso-2-6-diaminopimeloyl-D-ala-D-ala + Peptidoglycan polymer (n-1 subunits) <-> Bactoprenyl diphosphate + Peptidoglycan polymer (n subunits) in the cytosol. Peptidoglycan subunit synthesis, encoded by KRH_RS02175.
- L-Serine + CDP-1,2-dianteisoheptadecanoylglycerol -> CMP + 2 H+ + Dianteisoheptadecanoylphosphatidylserine in the cytosol. anteisoheptadecanoyl-CDPdiacylglycerol-serine O-phosphatidyltransferase (EC 2.7.8.8), no gene assigned.
- 2 H+ + Dianteisoheptadecanoylphosphatidylserine -> CO2 + Dianteisoheptadecanoylphosphatidylethanolamine in the cytosol. anteisoheptadecanoyl-phosphatidylserine decarboxylase (EC 4.1.1.65), no gene assigned.
- Glycerol-3-phosphate + fa12coa -> CoA + 1-anteisoheptadecanoyl-sn-glycerol 3-phosphate in the cytosol. anteisoheptadecanoyl-glycerol-3-phosphate O-acyltransferase (EC 2.3.1.15), no gene assigned.
- CoA + 2 H+ + 12-methyl-tetra-decanoyl-ACP <-> fa4coa + ACP in the cytosol. 12-methyl-tetra-decanoyl-ACP:[acyl-carrier-protein] transferase (EC 2.3.1.0), encoded by KRH_RS05245.
- fa4coa + 1-anteisopentadecanoyl-sn-glycerol 3-phosphate -> CoA + H+ + 1,2-dianteisopentadecanoyl-sn-glycerol 3-phosphate in the cytosol. anteisopentadecanoyl-1-acylglycerol-3-phosphate O-acyltransferase (EC 2.3.1.51), encoded by KRH_RS05905 and KRH_RS07360 and KRH_RS05025 and KRH_RS09165.
- CTP + 1,2-dianteisopentadecanoyl-sn-glycerol 3-phosphate <-> PPi + H+ + CDP-1,2-dianteisopentadecanoylglycerol in the cytosol. anteisopentadecanoyl-phosphatidate cytidylyltransferase (EC 2.7.7.41), encoded by KRH_RS11000 and KRH_RS07980.
- Glycerol-3-phosphate + CDP-1,2-dianteisopentadecanoylglycerol <-> CMP + Dianteisopentadecanoylphosphatidylglycerophosphate in the cytosol. anteisopentadecanoyl-CDPdiacylglycerol:sn-glycerol-3-phosphate 3-phosphatidyltransferase (EC 2.7.8.5), encoded by KRH_RS07815 and KRH_RS11005.
- CoA + 2 H+ + 12-methyl-tridecanoyl-ACP <-> fa1coa + ACP in the cytosol. 12-methyl-tridecanoyl-ACP:[acyl-carrier-protein] transferase (EC 2.3.1.0), encoded by KRH_RS05245.
- fa1coa + 1-isotetradecanoyl-sn-glycerol 3-phosphate -> CoA + H+ + 1,2-diisotetradecanoyl-sn-glycerol 3-phosphate in the cytosol. isotetradecanoyl-1-acylglycerol-3-phosphate O-acyltransferase (EC 2.3.1.51), encoded by KRH_RS05905 and KRH_RS07360 and KRH_RS05025 and KRH_RS09165.
- CTP + 1,2-diisotetradecanoyl-sn-glycerol 3-phosphate <-> PPi + H+ + CDP-1,2-diisotetradecanoylglycerol in the cytosol. isotetradecanoyl-phosphatidate cytidylyltransferase (EC 2.7.7.41), encoded by KRH_RS11000 and KRH_RS07980.
- Glycerol-3-phosphate + CDP-1,2-diisotetradecanoylglycerol <-> CMP + Diisotetradecanoylphosphatidylglycerophosphate in the cytosol. isotetradecanoyl-CDPdiacylglycerol:sn-glycerol-3-phosphate 3-phosphatidyltransferase (EC 2.7.8.5), encoded by KRH_RS07815 and KRH_RS11005.
- CoA + 2 H+ + 15-methyl-hexa-decanoyl-ACP <-> fa11coa + ACP in the cytosol. 15-methyl-hexa-decanoyl-ACP:[acyl-carrier-protein] transferase (EC 2.3.1.0), encoded by KRH_RS05245.
- fa11coa + 1-isoheptadecanoyl-sn-glycerol 3-phosphate -> CoA + H+ + 1,2-diisoheptadecanoyl-sn-glycerol 3-phosphate in the cytosol. isoheptadecanoyl-1-acylglycerol-3-phosphate O-acyltransferase (EC 2.3.1.51), encoded by KRH_RS05905 and KRH_RS07360 and KRH_RS05025 and KRH_RS09165.
- CTP + 1,2-diisoheptadecanoyl-sn-glycerol 3-phosphate <-> PPi + H+ + CDP-1,2-diisoheptadecanoylglycerol in the cytosol. isoheptadecanoyl-phosphatidate cytidylyltransferase (EC 2.7.7.41), encoded by KRH_RS11000 and KRH_RS07980.
- Glycerol-3-phosphate + CDP-1,2-diisoheptadecanoylglycerol <-> CMP + Diisoheptadecanoylphosphatidylglycerophosphate in the cytosol. isoheptadecanoyl-CDPdiacylglycerol:sn-glycerol-3-phosphate 3-phosphatidyltransferase (EC 2.7.8.5), encoded by KRH_RS07815 and KRH_RS11005.
- H2O + Diisoheptadecanoylphosphatidylglycerophosphate -> Phosphate + H+ + Diisoheptadecanoylphosphatidylglycerol in the cytosol. isoheptadecanoyl-Phosphatidylglycerophosphate phosphohydrolase (EC 3.1.3.27), no gene assigned.
- L-Serine + CDP-1,2-diisoheptadecanoylglycerol -> CMP + 2 H+ + Diisoheptadecanoylphosphatidylserine in the cytosol. isoheptadecanoyl-CDPdiacylglycerol-serine O-phosphatidyltransferase (EC 2.7.8.8), no gene assigned.
- 2 H+ + Diisoheptadecanoylphosphatidylserine -> CO2 + Diisoheptadecanoylphosphatidylethanolamine in the cytosol. isoheptadecanoyl-phosphatidylserine decarboxylase (EC 4.1.1.65), no gene assigned.
- Glycerol-3-phosphate + fa11coa -> CoA + 1-isoheptadecanoyl-sn-glycerol 3-phosphate in the cytosol. isoheptadecanoyl-glycerol-3-phosphate O-acyltransferase (EC 2.3.1.15), no gene assigned.
- Isovaleryl-CoA + ACP <-> CoA + H+ + isovaleryl-ACP in the cytosol. 3-methylbutanoyl-CoA:[acyl-carrier-protein] transferase (EC 2.3.1.0), encoded by KRH_RS05245.
- Malonyl-acyl-carrierprotein- + isovaleryl-ACP -> CO2 + ACP + 5-methyl-3-oxo-hexanoyl-ACP in the cytosol. 3-methylbutanoyl-ACP:malonyl-[acyl-carrier-protein] C-acyltransferase (decarboxylating) (EC 2.3.1.0), encoded by KRH_RS05240 and KRH_RS05230.
- NADPH + H+ + 5-methyl-3-oxo-hexanoyl-ACP <-> NADP + 5-methyl-3-hydroxy-hexanoyl-ACP in the cytosol. 5-methyl-3-oxo-hexanoyl-ACP:NADP+ oxidoreductase (EC 1.1.1.0), encoded by KRH_RS06080.
- 5-methyl-3-hydroxy-hexanoyl-ACP -> H2O + 5-methyl-trans-hex-2-enoyl-ACP in the cytosol. 5-methyl-3-hydroxy-hexanoyl-ACP hydro-lyase (EC 4.2.1.0), no gene assigned.
- NADPH + H+ + 5-methyl-trans-hex-2-enoyl-ACP -> NADP + 5-methyl-hexanoyl-ACP in the cytosol. 5-methyl-trans-hex-2-enoyl-ACP:NADP+ oxidoreductase (A-specific) (EC 1.3.1.0), encoded by KRH_RS06085.
- Malonyl-acyl-carrierprotein- + 5-methyl-hexanoyl-ACP -> CO2 + ACP + 7-methyl-3-oxo-octanoyl-ACP in the cytosol. 5-methyl-hexanoyl-ACP:malonyl-[acyl-carrier-protein] C-acyltransferase (decarboxylating) (EC 2.3.1.0), encoded by KRH_RS05240 and KRH_RS05230.
- NADPH + H+ + 7-methyl-3-oxo-octanoyl-ACP <-> NADP + 7-methyl-3-hydroxy-octanoyl-ACP in the cytosol. 7-methyl-3-oxo-octanoyl-ACP:NADP+ oxidoreductase (EC 1.1.1.0), encoded by KRH_RS06080.
- 7-methyl-3-hydroxy-octanoyl-ACP -> H2O + 7-methyl-trans-oct-2-enoyl-ACP in the cytosol. 7-methyl-3-hydroxy-octanoyl-ACP hydro-lyase (EC 4.2.1.0), no gene assigned.
- NADPH + H+ + 7-methyl-trans-oct-2-enoyl-ACP -> NADP + 7-methyl-octanoyl-ACP in the cytosol. 7-methyl-trans-oct-2-enoyl-ACP:NADP+ oxidoreductase (A-specific) (EC 1.3.1.0), encoded by KRH_RS06085.
- Malonyl-acyl-carrierprotein- + 7-methyl-octanoyl-ACP -> CO2 + ACP + 9-methyl-3-oxo-decanoyl-ACP in the cytosol. 7-methyl-octanoyl-ACP:malonyl-[acyl-carrier-protein] C-acyltransferase (decarboxylating) (EC 2.3.1.0), encoded by KRH_RS05240 and KRH_RS05230.
- NADPH + H+ + 9-methyl-3-oxo-decanoyl-ACP <-> NADP + 9-methyl-3-hydroxy-decanoyl-ACP in the cytosol. 9-methyl-3-oxo-decanoyl-ACP:NADP+ oxidoreductase (EC 1.1.1.0), encoded by KRH_RS06080.
- 9-methyl-3-hydroxy-decanoyl-ACP -> H2O + 9-methyl-trans-dec-2-enoyl-ACP in the cytosol. 9-methyl-3-hydroxy-decanoyl-ACP hydro-lyase (EC 4.2.1.0), no gene assigned.
- NADPH + H+ + 9-methyl-trans-dec-2-enoyl-ACP -> NADP + 9-methyl-decanoyl-ACP in the cytosol. 9-methyl-trans-dec-2-enoyl-ACP:NADP+ oxidoreductase (A-specific) (EC 1.3.1.0), encoded by KRH_RS06085.
- Malonyl-acyl-carrierprotein- + 9-methyl-decanoyl-ACP -> CO2 + ACP + 11-methyl-3-oxo-dodecanoyl-ACP in the cytosol. 9-methyl-decanoyl-ACP:malonyl-[acyl-carrier-protein] C-acyltransferase (decarboxylating) (EC 2.3.1.0), encoded by KRH_RS05240 and KRH_RS05230.
- NADPH + H+ + 11-methyl-3-oxo-dodecanoyl-ACP <-> NADP + 11-methyl-3-hydroxy-dodecanoyl-ACP in the cytosol. 11-methyl-3-oxo-dodecanoyl-ACP:NADP+ oxidoreductase (EC 1.1.1.0), encoded by KRH_RS06080.
- 11-methyl-3-hydroxy-dodecanoyl-ACP -> H2O + 11-methyl-trans-dodec-2-enoyl-ACP in the cytosol. 11-methyl-3-hydroxy-dodecanoyl-ACP hydro-lyase (EC 4.2.1.0), no gene assigned.
- NADPH + H+ + 11-methyl-trans-dodec-2-enoyl-ACP -> NADP + 11-methyl-dodecanoyl-ACP in the cytosol. 11-methyl-trans-dodec-2-enoyl-ACP:NADP+ oxidoreductase (A-specific) (EC 1.3.1.0), encoded by KRH_RS06085.
- Malonyl-acyl-carrierprotein- + 11-methyl-dodecanoyl-ACP -> CO2 + ACP + 13-methyl-3-oxo-tetra-decanoyl-ACP in the cytosol. 11-methyl-dodecanoyl-ACP:malonyl-[acyl-carrier-protein] C-acyltransferase (decarboxylating) (EC 2.3.1.0), encoded by KRH_RS05240 and KRH_RS05230.
- NADPH + H+ + 13-methyl-3-oxo-tetra-decanoyl-ACP <-> NADP + 13-methyl-3-hydroxy-tetra-decanoyl-ACP in the cytosol. 13-methyl-3-oxo-tetra-decanoyl-ACP:NADP+ oxidoreductase (EC 1.1.1.0), encoded by KRH_RS06080.
- 13-methyl-3-hydroxy-tetra-decanoyl-ACP -> H2O + 13-methyl-trans-tetra-dec-2-enoyl-ACP in the cytosol. 13-methyl-3-hydroxy-tetra-decanoyl-ACP hydro-lyase (EC 4.2.1.0), no gene assigned.
- NADPH + H+ + 13-methyl-trans-tetra-dec-2-enoyl-ACP -> NADP + 13-methyl-tetra-decanoyl-ACP in the cytosol. 13-methyl-trans-tetra-dec-2-enoyl-ACP:NADP+ oxidoreductase (A-specific) (EC 1.3.1.0), encoded by KRH_RS06085.
- Malonyl-acyl-carrierprotein- + 13-methyl-tetra-decanoyl-ACP -> CO2 + ACP + 15-methyl-3-oxo-hexa-decanoyl-ACP in the cytosol. 13-methyl-tetra-decanoyl-ACP:malonyl-[acyl-carrier-protein] C-acyltransferase (decarboxylating) (EC 2.3.1.0), encoded by KRH_RS05240 and KRH_RS05230.
- NADPH + H+ + 15-methyl-3-oxo-hexa-decanoyl-ACP <-> NADP + 15-methyl-3-hydroxy-hexa-decanoyl-ACP in the cytosol. 15-methyl-3-oxo-hexa-decanoyl-ACP:NADP+ oxidoreductase (EC 1.1.1.0), encoded by KRH_RS06080.
- 15-methyl-3-hydroxy-hexa-decanoyl-ACP -> H2O + 15-methyl-trans-hexa-dec-2-enoyl-ACP in the cytosol. 15-methyl-3-hydroxy-hexa-decanoyl-ACP hydro-lyase (EC 4.2.1.0), no gene assigned.
- NADPH + H+ + 15-methyl-trans-hexa-dec-2-enoyl-ACP -> NADP + 15-methyl-hexa-decanoyl-ACP in the cytosol. 15-methyl-trans-hexa-dec-2-enoyl-ACP:NADP+ oxidoreductase (A-specific) (EC 1.3.1.0), encoded by KRH_RS06085.
- NADPH + H+ + 4-methyl-3-oxo-pentanoyl-ACP <-> NADP + 4-methyl-3-hydroxy-pentanoyl-ACP in the cytosol. 4-methyl-3-oxo-pentanoyl-ACP:NADP+ oxidoreductase (EC 1.1.1.0), encoded by KRH_RS06080.
- NADPH + H+ + 4-methyl-3-oxo-hexanoyl-ACP <-> NADP + 4-methyl-3-hydroxy-hexanoyl-ACP in the cytosol. 4-methyl-3-oxo-hexanoyl-ACP:NADP+ oxidoreductase (EC 1.1.1.0), encoded by KRH_RS06080.
- 4-methyl-3-hydroxy-hexanoyl-ACP -> H2O + 4-methyl-trans-hex-2-enoyl-ACP in the cytosol. 4-methyl-3-hydroxy-hexanoyl-ACP hydro-lyase (EC 4.2.1.0), no gene assigned.
- NADPH + H+ + 4-methyl-trans-hex-2-enoyl-ACP -> NADP + 4-methyl-hexanoyl-ACP in the cytosol. 4-methyl-trans-hex-2-enoyl-ACP:NADP+ oxidoreductase (A-specific) (EC 1.3.1.0), encoded by KRH_RS06085.
- Malonyl-acyl-carrierprotein- + 4-methyl-hexanoyl-ACP -> CO2 + ACP + 6-methyl-3-oxo-octanoyl-ACP in the cytosol. 4-methyl-hexanoyl-ACP:malonyl-[acyl-carrier-protein] C-acyltransferase (decarboxylating) (EC 2.3.1.0), encoded by KRH_RS05240 and KRH_RS05230.
- NADPH + H+ + 6-methyl-3-oxo-octanoyl-ACP <-> NADP + 6-methyl-3-hydroxy-octanoyl-ACP in the cytosol. 6-methyl-3-oxo-octanoyl-ACP:NADP+ oxidoreductase (EC 1.1.1.0), encoded by KRH_RS06080.
- 6-methyl-3-hydroxy-octanoyl-ACP -> H2O + 6-methyl-trans-oct-2-enoyl-ACP in the cytosol. 6-methyl-3-hydroxy-octanoyl-ACP hydro-lyase (EC 4.2.1.0), no gene assigned.
- NADPH + H+ + 6-methyl-trans-oct-2-enoyl-ACP -> NADP + 6-methyl-octanoyl-ACP in the cytosol. 6-methyl-trans-oct-2-enoyl-ACP:NADP+ oxidoreductase (A-specific) (EC 1.3.1.0), encoded by KRH_RS06085.
- Malonyl-acyl-carrierprotein- + 6-methyl-octanoyl-ACP -> CO2 + ACP + 8-methyl-3-oxo-decanoyl-ACP in the cytosol. 6-methyl-octanoyl-ACP:malonyl-[acyl-carrier-protein] C-acyltransferase (decarboxylating) (EC 2.3.1.0), encoded by KRH_RS05240 and KRH_RS05230.
- NADPH + H+ + 8-methyl-3-oxo-decanoyl-ACP <-> NADP + 8-methyl-3-hydroxy-decanoyl-ACP in the cytosol. 8-methyl-3-oxo-decanoyl-ACP:NADP+ oxidoreductase (EC 1.1.1.0), encoded by KRH_RS06080.
- 8-methyl-3-hydroxy-decanoyl-ACP -> H2O + 8-methyl-trans-dec-2-enoyl-ACP in the cytosol. 8-methyl-3-hydroxy-decanoyl-ACP hydro-lyase (EC 4.2.1.0), no gene assigned.
- NADPH + H+ + 8-methyl-trans-dec-2-enoyl-ACP -> NADP + 8-methyl-decanoyl-ACP in the cytosol. 8-methyl-trans-dec-2-enoyl-ACP:NADP+ oxidoreductase (A-specific) (EC 1.3.1.0), encoded by KRH_RS06085.
- Malonyl-acyl-carrierprotein- + 8-methyl-decanoyl-ACP -> CO2 + ACP + 10-methyl-3-oxo-dodecanoyl-ACP in the cytosol. 8-methyl-decanoyl-ACP:malonyl-[acyl-carrier-protein] C-acyltransferase (decarboxylating) (EC 2.3.1.0), encoded by KRH_RS05240 and KRH_RS05230.